Metabolism of xenobiotics by cytochrome P450 in Heyndrickxia coagulans DSM 1 = ATCC 7050
Subsystem of 1121088.10 (emmamglass/ProbioticsAndWomensHealth), a genome-scale metabolic model of Heyndrickxia coagulans DSM 1 = ATCC 7050. It holds 20 reactions and 5 genes.
The model file names no subsystems; reactions are grouped by the subsystem or pathway that their identifiers have in BiGG, VMH, KEGG or MetaCyc, so a group may be only a fragment of its pathway.
Identifiers like efa:EF0111 are KEGG genes, often of other species, which seem to stand in for this genome's matching genes.

reaction | equation | compartment | EC | gene rule | PMID
Trichloroethanol:NAD+ oxidoreductase | Chloral hydrate + NADH + H+ <=> Trichloroethanol + H2O + NAD | cytosol | 1.1.1.1 | efa:EF0111 or oih:OB2801 or bcoa:BF29_1788 or bcoa:BF29_2872 | -
glutathione-S-transferase | 2,3-Epoxyaflatoxin B1 + GSH <=> Aflatoxin B1exo-8,9-epoxide-GSH | cytosol | 2.5.1.18 | sar:SAR0971 | -
1,1-Dichloroethylene-Epoxide:Glutathione S-(Chloroepoxyethyl)Transferase [2-(S-Glutathionyl)Acetyl-Chloride-Forming] | 2,2-Dichlorooxirane + GSH <=> 2-(S-Glutathionyl)acetyl chloride + H+ + Cl- | cytosol | 2.5.1.18 | sar:SAR0971 | -
Trichloroethene:Glutathione S-(1,2-Dichlorovinyl)Transferase | TCE + GSH <=> DCVG + H+ + Cl- | cytosol | 2.5.1.18 | sar:SAR0971 | -
2-(S-Glutathionyl)Acetyl-Chloride:Glutathione 2-(S-Glutathionyl)Acetyltransferase | GSH + 2-(S-Glutathionyl)acetyl chloride <=> 2-(S-Glutathionyl)acetyl glutathione + H+ + Cl- | cytosol | 2.5.1.18 | sar:SAR0971 | -
Chloroacetyl-Chloride:Glutathione S-Chloroacetyltransferase | Chloroacetyl chloride + GSH <=> S-(2-Chloroacetyl)glutathione + H+ + Cl- | cytosol | 2.5.1.18 | sar:SAR0971 | -
1-Nitro-5-Hydroxy-6-Glutathionyl-5,6-Dihydronaphthalene Glutathione-Lyase (Epoxide-Forming) | 1-Nitronaphthalene-5,6-oxide + GSH <=> 1-Nitro-5-hydroxy-6-glutathionyl-5,6-dihydronaphthalene | cytosol | 2.5.1.18 | sar:SAR0971 | -
1-Nitro-7-Hydroxy-8-Glutathionyl-7,8-Dihydronaphthalene Glutathione-Lyase (Epoxide-Forming) | 1-Nitronaphthalene-7,8-oxide + GSH <=> 1-Nitro-7-hydroxy-8-glutathionyl-7,8-dihydronaphthalene | cytosol | 2.5.1.18 | sar:SAR0971 | -
2,3-Dihydro-2-S-Glutathionyl-3-Hydroxy Bromobenzene Glutathione-Lyase (Epoxide-Forming) | Bromobenzene-2,3-oxide + GSH <=> 2,3-Dihydro-2-S-glutathionyl-3-hydroxy bromobenzene | cytosol | 2.5.1.18 | sar:SAR0971 | -
7,8-dihydro-7-hydroxy-8-S-glutathionyl-benzo[a]pyrene hydrolase | Benzo[a]pyrene-cis-7,8-dihydrodiol + GSH <=> 7,8-Dihydro-7-hydroxy-8-S-glutathionyl-benzo[a]pyrene + H2O | cytosol | 2.5.1.18 | sar:SAR0971 | -
(1S)-Hydroxy-(2S)-Glutathionyl-1,2-Dihydronaphthalene Glutathione-Lyase (Epoxide-Forming) | (1S,2R)-Naphthalene epoxide + GSH <=> (1S)-Hydroxy-(2S)-glutathionyl-1,2-dihydronaphthalene | cytosol | 2.5.1.18 | sar:SAR0971 | -
S-(2,2-Dichloro-1-Hydroxy)Ethyl-Glutathione 2,2-Dichloroacetaldehyde-Lyase (Glutathione-Forming) | 2,2-Dichloroacetaldehyde + GSH <=> S-(2,2-Dichloro-1-hydroxy)ethyl glutathione | cytosol | 2.5.1.18 | sar:SAR0971 | -
4,5-Dihydro-4-Hydroxy-5-S-Glutathionyl-Benzo[A]Pyrene Glutathione-Lyase (Epoxide-Forming) | Benzo[a]pyrene-4,5-oxide + GSH <=> 4,5-Dihydro-4-hydroxy-5-S-glutathionyl-benzo[a]pyrene | cytosol | 2.5.1.18 | sar:SAR0971 | -
2-Bromoacetaldehyde:Glutathione S-(Formylmethyl)Transferase | 2-Bromoacetaldehyde + GSH <=> HBr + S-(Formylmethyl)glutathione + H+ | cytosol | 2.5.1.18 | sar:SAR0971 | -
1,2-Dibromoethane:Glutathione Ethylenetransferase | 1,2-Dibromoethane + GSH <=> Glutathione episulfonium ion + H+ + 2 HBr | cytosol | 2.5.1.18 | sar:SAR0971 | -
(1R)-Glutathionyl-(2R)-Hydroxy-1,2-Dihydronaphthalene Glutathione-Lyase (Epoxide-Forming) | GSH + (1S,2R)-Naphthalene epoxide <=> (1R)-Glutathionyl-(2R)-hydroxy-1,2-dihydronaphthalene | cytosol | 2.5.1.18 | sar:SAR0971 | -
3,4-Dihydro-3-Hydroxy-4-S-Glutathionyl Bromobenzene Glutathione-Lyase (Epoxide-Forming) | Bromobenzene-3,4-oxide + GSH <=> 3,4-Dihydro-3-hydroxy-4-S-glutathionyl bromobenzene | cytosol | 2.5.1.18 | sar:SAR0971 | -
1-Nitro-5-Glutathionyl-6-Hydroxy-5,6-Dihydronaphthalene Glutathione-Lyase (Epoxide-Forming) | GSH + 1-Nitronaphthalene-5,6-oxide <=> 1-Nitro-5-glutathionyl-6-hydroxy-5,6-dihydronaphthalene | cytosol | 2.5.1.18 | sar:SAR0971 | -
(1R)-Hydroxy-(2R)-Glutathionyl-1,2-Dihydronaphthalene Glutathione-Lyase (Epoxide-Forming) | (1R,2S)-Naphthalene epoxide + GSH <=> (1R)-Hydroxy-(2R)-glutathionyl-1,2-dihydronaphthalene | cytosol | 2.5.1.18 | sar:SAR0971 | -
1-Nitro-7-Glutathionyl-8-Hydroxy-7,8-Dihydronaphthalene Glutathione-Lyase (Epoxide-Forming) | GSH + 1-Nitronaphthalene-7,8-oxide <=> 1-Nitro-7-glutathionyl-8-hydroxy-7,8-dihydronaphthalene | cytosol | 2.5.1.18 | sar:SAR0971 | -

Genes: efa:EF0111, oih:OB2801, bcoa:BF29_1788, bcoa:BF29_2872, sar:SAR0971